One subsystem of bin_038 (David-Lee86/min-com-choc), a genome-scale metabolic model of an organism or community that the file does not name: 3 reactions and 6 genes.

reaction | equation | compartment | EC | gene rule | PMID
Urea carboxylase | ATP + urea + CO2 + H2O → 2 H+ + ADP + phosphate + urea-1-carboxylate | cytosol | - | (bin_038_contig16_61942_62178_+) or (bin_038_contig16_62248_62442_+) or (bin_038_contig16_62448_62609_+) or (bin_038_contig16_62869_63042_+) or (bin_038_contig16_62658_62819_+) or (bin_038_contig16_63072_67448_+) | -
RXN-20065 | urea-1-carboxylate + H2O → 2 carbamate + H+ | cytosol | - | - | -
cyanase | carbamate + 2 H+ → CO2 + ammonium | cytosol | - | - | -

Genes: bin_038_contig16_61942_62178_+, bin_038_contig16_62248_62442_+, bin_038_contig16_62448_62609_+, bin_038_contig16_62869_63042_+, bin_038_contig16_62658_62819_+, bin_038_contig16_63072_67448_+

Subsystem: urea degradation I